2702.334 (emmamglass/bacterialvaginosis_interactions): Nicotinate and nicotinamide metabolism
Organism: Gardnerella vaginalis
12 reactions and 12 genes.
The model file names no subsystems; reactions are grouped by the subsystem or pathway that their identifiers have in BiGG, VMH, KEGG or MetaCyc, so a group may be only a fragment of its pathway.
Gene identifiers with a prefix, such as poc:NCTC13071_01717, appear to be sequence matches in KEGG and can belong to other species.

1. NAD diphosphatase (rxn38181_c), EC 3.6.1.22, 3.6.1.9
   H2O + NAD → AMP + 2 H+ + Nicotinamide ribonucleotide  (cytosol)
   Genes: poc:NCTC13071_01717

2. Nicotinamide ribonucleotide phosphohydrolase (rxn30860_c), EC 3.1.3.5
   Nicotinamide ribonucleotide + H2O ⇌ N-Ribosylnicotinamide + Phosphate  (cytosol)
   Genes: bana:BARAN1_0251 or vcp:H9L18_13020

3. N-ribosylnicotinamide ribohydrolase (rxn15165_c), EC 3.2.2.-, 3.2.2.1
   H2O + N-Ribosylnicotinamide → beta-D-Ribofuranose + H+ + Nicotinamide  (cytosol)
   Genes: gvg:HMPREF0421_21146

4. Nicotinamidase (rxn38280_c), EC 3.5.1.19, 3.5.1.4
   Nicotinamide + H2O ⇌ Niacin + NH3  (cytosol)
   Genes: tep:TepRe1_1603

5. Nicotinate Phosphoribosyltransferase (rxn31946_c), EC 2.4.2.11
   PPi + Nicotinate ribonucleotide ⇌ PRPP + Niacin  (cytosol)
   Genes: gva:HMPREF0424_0330 or aaxa:NCTC10138_01451

6. Nicotinamide-D-ribonucleotide amidohydrolase (rxn01669_c), EC 3.5.1.42
   H2O + Nicotinamide ribonucleotide ⇌ NH3 + Nicotinate ribonucleotide  (cytosol)
   Genes: gva:HMPREF0424_1022

7. Nicotinate D-ribonucleotide phosphohydrolase (rxn02400_c), EC 3.1.3.5
   Nicotinate ribonucleotide + H2O → Nicotinate D-ribonucleoside + Phosphate  (cytosol)
   Genes: bana:BARAN1_0251 or vcp:H9L18_13020

8. Deamino-NAD+ nucleotidohydrolase (rxn02154_c), EC 3.6.1.22, 3.6.1.9
   Deamido-NAD + H2O ⇌ AMP + 2 H+ + Nicotinate ribonucleotide  (cytosol)
   Genes: poc:NCTC13071_01717

9. Atp:Nicotinamide-Nucleotide Adenylyltransferase, Nucleus (rxn35310_c), EC 2.7.7.1, 2.7.7.18
   ATP + Nicotinate ribonucleotide → PPi + Deamido-NAD  (cytosol)
   Genes: gva:HMPREF0424_1016 or mul:MUL_3692

10. Nad(+) Synthase (Glutamine-Hydrolysing) (rxn33083_c), EC 6.3.5.1
   H2O + ATP + L-Glutamine + Deamido-NAD → NAD + PPi + AMP + L-Glutamate + 2 H+  (cytosol)
   Genes: gva:HMPREF0424_0887

11. Atp:Nicotinamide-Nucleotide Adenylyltransferase, Nucleus (rxn35311_c), EC 2.7.7.1, 2.7.7.18
   ATP + Nicotinamide ribonucleotide ⇌ NAD + PPi  (cytosol)
   Genes: gva:HMPREF0424_1016 or mul:MUL_3692

12. Rxnbwi-19.X (rxn38696_c), EC 2.7.1.23
   ATP + NAD ⇌ NADP + ADP + H+  (cytosol)
   Genes: gva:HMPREF0424_0680

Genes: bana:BARAN1_0251, vcp:H9L18_13020, gva:HMPREF0424_1022, poc:NCTC13071_01717, gva:HMPREF0424_0680, gva:HMPREF0424_1016, mul:MUL_3692, tep:TepRe1_1603, gva:HMPREF0424_0887, gva:HMPREF0424_0330, aaxa:NCTC10138_01451, gvg:HMPREF0421_21146